Ascorbate and aldarate metabolism in Erwinia billingiae (strain Eb661)
Subsystem of Path2Models BMID000000141776, a genome-scale metabolic model of Erwinia billingiae (strain Eb661). It holds 12 reactions and 22 genes.
The model assigns no subsystems; reactions are grouped by the KEGG pathway of their KEGG reaction, so a group may be only a fragment of its pathway. Arrows are two-way because the pipeline did not curate directions.

- H(+) + 3-dehydro-L-gulonate 6-phosphate + ADP ⇌ ATP + 3-dehydro-L-gulonate in the intracellular. ATP:3-dehydro-L-gulonate 6-phosphotransferase (EC 2.7.1.53), encoded by EBC_RS21160 [EbC_38920].
- D-xylulose 5-phosphate(2-) ⇌ L-ribulose 5-phosphate(2-) in the intracellular. L-ribulose-5-phosphate 4-epimerase (EC 5.1.3.4), encoded by araD [EbC_23530] or MetaCyc_GHYX_2415_MONOMER.
- H2O + NADP(+) + 2,5-dioxopentanoate ⇌ 2 H(+) + 2-oxoglutarate + NADPH in the intracellular. 2,5-dioxopentanoate:NADP+ 5-oxidoreductase (EC 1.2.1.-, 1.2.1.26, 1.2.1.3), encoded by exaC [EbC_26130] or EBC_RS15905 [EbC_28360].
- ascorbate + Protein N(pi)-phospho-L-histidine ⇌ Protein histidine + L-ascorbate-6-phosphate in the intracellular. R07671 (EC 2.7.1.69), encoded by EBC_RS20635 [EbC_37840] or EBC_RS20640 [EbC_37850] or EBC_RS20650 [EbC_37870] or EBC_RS23175 [EbC_43010] or EBC_RS23180 [EbC_43020] or EBC_RS23185 [EbC_43030].
- pyruvate + 2-hydroxy-3-oxopropanoate ⇌ 2-dehydro-3-deoxy-D-glucarate(2-) in the intracellular. R03277 (EC 4.1.2.20), encoded by garL [EbC_35520] or MetaCyc_GHYX_3637_MONOMER.
- H2O + 2-dehydro-3-deoxy-D-glucarate(2-) ⇌ D-glucarate in the intracellular. D-glucarate hydro-lyase (EC 4.2.1.40), encoded by gudD [EbC_35530].
- H2O + 5-dehydro-4-deoxy-D-glucarate(2-) ⇌ D-glucarate in the intracellular. D-Glucarate hydro-lyase (EC 4.2.1.40), encoded by gudD [EbC_35530] or MetaCyc_GHYX_1228_MONOMER or MetaCyc_GHYX_3638_MONOMER or MetaCyc_GHYX_3639_MONOMER.
- 3 H(+) + NADH(2-) + D-glucarate ⇌ D-glucurono-6,3-lactone + 2 H2O + NAD(+) in the intracellular. D-Glucuronolactone:NAD+ oxidoreductase (EC 1.2.1.3), encoded by exaC [EbC_26130] or EBC_RS15905 [EbC_28360].
- H2O + UDP-D-glucose(2-) + 2 NAD(+) ⇌ 3 H(+) + 2 NADH(2-) + UDP-alpha-D-glucuronate(3-) in the intracellular. UDP-glucose:NAD+ 6-oxidoreductase (EC 1.1.1.22), encoded by EBC_RS13780 [EbC_24050] or MetaCyc_GHYX_2467_MONOMER.
- pyruvate + 2-hydroxy-3-oxopropanoate ⇌ 5-dehydro-4-deoxy-D-glucarate(2-) in the intracellular. 5-Dehydro-4-deoxy-D-glucarate tartronate-semialdehyde-lyase (EC 4.1.2.20), encoded by garL [EbC_35520] or MetaCyc_GHYX_3637_MONOMER.
- H2O + 5-dehydro-4-deoxy-D-glucarate(2-) ⇌ D-galactarate in the intracellular. galactarate hydro-lyase (5-dehydro-4-deoxy-D-glucarate-forming) (EC 4.2.1.42), encoded by garD [EbC_35570] or MetaCyc_GHYX_3642_MONOMER.
- H(+) + L-arabinonate ⇌ L-arabinono-1,4-lactone + H2O in the intracellular. L-Arabinono-1,4-lactone lactonohydrolase (EC 3.1.1.15), encoded by EBC_RS24090 [EbC_44860].

Genes: EBC_RS21160, araD, MetaCyc_GHYX_2415_MONOMER, EBC_RS13780, MetaCyc_GHYX_2467_MONOMER, exaC, EBC_RS15905, EBC_RS20635, EBC_RS20640, EBC_RS20650, EBC_RS23175, EBC_RS23180, EBC_RS23185, garL, MetaCyc_GHYX_3637_MONOMER, gudD, MetaCyc_GHYX_1228_MONOMER, MetaCyc_GHYX_3638_MONOMER, MetaCyc_GHYX_3639_MONOMER, garD, MetaCyc_GHYX_3642_MONOMER, EBC_RS24090